Cardiolipin Biosynthesis CL(16:0/20:0/20:0/22:0) (SMP0081199, PW082215)

Organism: Arabidopsis thaliana
Category: Metabolite Pathway / Metabolic

Reactions:
1. NADH + Dihydroxyacetone phosphate + Hydrogen Ion => NAD + Glycerol 3-phosphate; enzyme: Glycerol-3-phosphate dehydrogenase [NAD(+)], chloroplastic (DHAPRD)
2. Palmityl-CoA + Glycerol 3-phosphate => Coenzyme A + LPA(16:0/0:0); enzyme: glycerol-3-phosphate acyltransferase 1 (GPAT1)
3. Eicosanoyl-CoA + LPA(16:0/0:0) => Coenzyme A + PA(16:0/20:0); enzyme: 1-acyl-sn-glycerol-3-phosphate acyltransferase 3 (LPAT3)
4. Transport: PA(16:0/20:0) [Mitochondrial Outer Membrane] => PA(16:0/20:0) [Mitochondrial Inner Membrane]
5. Cytidine triphosphate + PA(16:0/20:0) => CDP-DG(16:0/20:0) + Pyrophosphate; enzyme: Phosphatidate cytidylyltransferase 1 (CDS1); EC 2.7.7.41
6. CDP-DG(16:0/20:0) + Glycerol 3-phosphate => PGP(16:0/20:0) + Cytidine monophosphate; enzyme: CDP-diacylglycerol--glycerol-3-phosphate 3-phosphatidyltransferase 1, chloroplastic (PGP1); EC 2.7.8.5
7. PGP(16:0/20:0) + Water => PG(16:0/20:0) + Phosphate; enzyme: Putative dual specificity protein phosphatase DSP8 (AT2G35680)
8. PG(16:0/20:0) + CDP-DG(20:0/22:0) => Cytidine monophosphate + CL(16:0/20:0/20:0/22:0); enzyme: Cardiolipin synthase (CMP-forming), mitochondrial (CLS)

Linked pathways:
Glycolysis via Dihydroxyacetone phosphate

Proteins:
Cardiolipin synthase (CMP-forming), mitochondrial (CLS, Q93YW7); Phosphatidate cytidylyltransferase 1 (CDS1, O04928); 1-acyl-sn-glycerol-3-phosphate acyltransferase 3 (LPAT3, Q9SYC8); Putative dual specificity protein phosphatase DSP8 (AT2G35680, Q9ZQP1); glycerol-3-phosphate acyltransferase 1 (GPAT1, Q9SHJ5); CDP-diacylglycerol--glycerol-3-phosphate 3-phosphatidyltransferase 1, chloroplastic (PGP1, O80952); Glycerol-3-phosphate dehydrogenase [NAD(+)] 1, chloroplastic (DHAPRD, Q9SCX9)

Metabolites:
CDP-DG(16:0/20:0); CDP-DG(20:0/22:0); CL(16:0/20:0/20:0/22:0); Coenzyme A; Cytidine monophosphate; Cytidine triphosphate; Dihydroxyacetone phosphate; Eicosanoyl-CoA; Glycerol 3-phosphate; Hydrogen Ion; LPA(16:0/0:0); NAD; NADH; PA(16:0/20:0); PG(16:0/20:0); PGP(16:0/20:0); Palmityl-CoA; Phosphate; Pyrophosphate; Water

Description:
Cardiolipin (CL) is an important component of the inner mitochondrial membrane, and it is essential for the optimal function of numerous enzymes that are involved in mitochondrial energy metabolism (Wikipedia). Cardiolipin biosynthesis occurs mainly in the mitochondria. All membrane-localized enzymes are coloured dark green in the image. First, dihydroxyacetone phosphate (or glycerone phosphate) from glycolysis is used by the chloroplastic enzyme glycerol-3-phosphate dehydrogenase [NAD(+)] to synthesize sn-glycerol 3-phosphate. Second, the mitochondrial enzyme glycerol-3-phosphate acyltransferase esterifies an acyl-group to the sn-1 position of sn-glycerol 3-phosphate to form 1-acyl-sn-glycerol 3-phosphate (lysophosphatidic acid or LPA). Third, the enzyme 1-acyl-sn-glycerol-3-phosphate acyltransferase converts LPA into phosphatidic acid (PA or 1,2-diacyl-sn-glycerol 3-phosphate) by esterifying an acyl-group to the sn-2 position of the glycerol backbone. PA is then transferred to the inner mitochondrial membrane to continue cardiolipin synthesis. Fourth, magnesium-dependent phosphatidate cytidylyltransferase catalyzes the conversion of PA into CDP-diacylglycerol. Fifth, CDP-diacylglycerol--glycerol-3-phosphate 3-phosphatidyltransferase synthesizes phosphatidylglycerophosphate (PGP). Sixth, phosphatidylglycerophosphatase and protein-tyrosine phosphatase dephosphorylates PGP to form phosphatidylglycerol (PG). Last, cardiolipin synthase catalyzes the synthesis of cardiolipin by transferring a phosphatidyl group from a second CDP-diacylglycerol to PG. It requires a divalent metal cation cofactor.

References:
PMID 22409430, PMID 22303259, PMID 9628582, PMID 27862469, PMID 14593172, PMID 12897259, PMID 11130712, PMID 14993207, PMID 9085581, PMID 12068104, PMID 10617197